Cardiolipin Biosynthesis CL(i-14:0/17:0/i-17:0/i-18:0) (PW323248)

Organism: Mus musculus
Category: Metabolic
Propagated by homology from PW239274

Description:
Cardiolipin (CL) is an important component of the inner mitochondrial membrane where it constitutes about 20% of the total lipid composition. It is essential for the optimal function of numerous enzymes that are involved in mitochondrial energy metabolism (Wikipedia). Cardiolipin biosynthesis occurs mainly in the mitochondria, but there also exists an alternative synthesis route for CDP-diacylglycerol that takes place in the endoplasmic reticulum. This second route may supplement this pathway. All membrane-localized enzymes are coloured dark green in the image. First, dihydroxyacetone phosphate (or glycerone phosphate) from glycolysis is used by the cytosolic enzyme glycerol-3-phosphate dehydrogenase [NAD(+)] to synthesize sn-glycerol 3-phosphate. Second, the mitochondrial outer membrane enzyme glycerol-3-phosphate acyltransferase esterifies an acyl-group to the sn-1 position of sn-glycerol 3-phosphate to form 1-acyl-sn-glycerol 3-phosphate (lysophosphatidic acid or LPA). Third, the enzyme 1-acyl-sn-glycerol-3-phosphate acyltransferase converts LPA into phosphatidic acid (PA or 1,2-diacyl-sn-glycerol 3-phosphate) by esterifying an acyl-group to the sn-2 position of the glycerol backbone. PA is then transferred to the inner mitochondrial membrane to continue cardiolipin synthesis. Fourth, magnesium-dependent phosphatidate cytidylyltransferase catalyzes the conversion of PA into CDP-diacylglycerol. Fifth, CDP-diacylglycerol--glycerol-3-phosphate 3-phosphatidyltransferase synthesizes phosphatidylglycerophosphate (PGP). Sixth, phosphatidylglycerophosphatase and protein-tyrosine phosphatase dephosphorylates PGP to form phosphatidylglycerol (PG). Last, cardiolipin synthase catalyzes the synthesis of cardiolipin by transferring a phosphatidyl group from a second CDP-diacylglycerol to PG. It requires a divalent metal cation cofactor.

Reactions among these elements:
1. Dihydroxyacetone phosphate + NADH => Glycerol 3-phosphate + NAD; enzyme: Glycerol-3-phosphate dehydrogenase [NAD(+)], cytoplasmic (Gpd1)
2. Isotetradecanoyl-CoA + Glycerol 3-phosphate => Coenzyme A + LysoPA(i-14:0/0:0); enzyme: Glycerol-3-phosphate acyltransferase

Proteins:
Glycerol-3-phosphate dehydrogenase [NAD(+)], cytoplasmic (Gpd1, P13707); Glycerol-3-phosphate dehydrogenase [NAD(+)], cytoplasmic (Gpd1, Q5DTS5); 1-Acyl-sn-glycerol-3-phosphate acyltransferase epsilon (Agpat5, Q9D1E8); 1-acyl-sn-glycerol-3-phosphate acyltransferase epsilon (Agpat5, Q8CGN6); Phosphatidate cytidylyltransferase 2 (Cds2, Q99L43); Phosphatidate cytidylyltransferase 2 (Cds2, Q6NSU1); CDP-diacylglycerol--glycerol-3-phosphate 3-phosphatidyltransferase, mitochondrial (Pgs1, Q8BHF7); CDP-diacylglycerol--glycerol-3-phosphate 3-phosphatidyltransferase, mitochondrial (Pgs1, Q8R4R7); Phosphatidylglycerophosphatase and protein-tyrosine phosphatase 1 (Ptpmt1, Q66GT5); Phosphatidylglycerophosphatase and protein-tyrosine phosphatase 1 (Ptpmt1, Q9D622); Glycerol-3-phosphate acyltransferase; Cardiolipin synthase

Genes in the diagram:
Gpam, Crls1

Metabolites:
CDP-DG(i-17:0/i-18:0); Coenzyme A; Cytidine monophosphate; Cytidine triphosphate; Dihydroxyacetone phosphate; Glycerol 3-phosphate; Heptadecanoyl-CoA; Hydrogen Ion; Isotetradecanoyl-CoA; LysoPA(i-14:0/0:0); NAD; NADH; PG(16:0/16:0); Phosphate; Pyrophosphate; Water